449673.7 (emmamglass/ProbioticsAndWomensHealth): Selenocompound metabolism
Organism: Bacteroides stercoris ATCC 43183
5 reactions and 17 genes.
The model file names no subsystems; reactions are grouped by the subsystem or pathway that their identifiers have in BiGG, VMH, KEGG or MetaCyc, so a group may be only a fragment of its pathway.
Identifiers like idt:C5610_02560 are KEGG genes, often of other species, which seem to stand in for this genome's matching genes.

1. ATP:selenate adenylyltransferase, EC 2.7.7.4
   Selenate + ATP <=> Adenylylselenate + PPi  (cytosol)
   Genes: idt:C5610_02560 or aar:Acear_2132 or aol:S58_11700 or fte:Fluta_3921 or bun:Bun01g_21960 or bbt:BBta_6984 or bun:Bun01g_21970 or kna:B0W47_02390

2. Hydrogen selenide:NADP+ oxidoreductase, EC 1.8.1.-, 1.8.1.9
   Selenite + 3 NADPH + 4 H+ <=> 3 H2O + 3 NADP + Selenide  (cytosol)
   Genes: bhf:C3V43_00720 or riv:Riv7116_3851 or daf:Desaf_2502 or tfa:BW733_11380

3. methaneselenol:NADP+ oxidoreductase, EC 1.8.1.9
   Methylselenic acid + 2 NADPH + 3 H+ <=> Methaneselenol + 2 H2O + 2 NADP  (cytosol)
   Genes: bhf:C3V43_00720 or riv:Riv7116_3851 or daf:Desaf_2502 or tfa:BW733_11380

4. Selenocystathionine L-homocysteine-lyase (deaminating), EC 4.4.1.8
   Selenocystathionine + H2O <=> NH3 + Pyruvate + Selenohomocysteine  (cytosol)
   Genes: bun:Bun01g_16370

5. 5-methyltetrahydropteroyltri-L-glutamate:L-selenohomocysteine Se-methyltransferase, EC 2.1.1.13, 2.1.1.14
   5-Methyltetrahydropteroyltri-L-glutamate + Selenohomocysteine <=> Tetrahydropteroyltri-L-glutamate + Selenomethionine  (cytosol)
   Genes: bun:Bun01g_35560 or parc:CI960_12965 or daa:AKL17_2636 or bun:Bun01g_29750